Lactobacillus delbrueckii subsp. delbrueckii strain NBRC 3202 (Tjmoutinho/Lactobacillus): Glycine, serine and threonine metabolism
Organism: Lactobacillus delbrueckii subsp. delbrueckii
15 reactions and 16 genes.
The model file names no subsystems; reactions are grouped by the subsystem or pathway that their identifiers have in BiGG, VMH, KEGG or MetaCyc, so a group may be only a fragment of its pathway.

- ATP + L-Aspartate <-> ADP + 4-Phospho-L-aspartate in the cytosol. ATP:L-aspartate 4-phosphotransferase (EC 2.7.2.4), encoded by 83684_._12_._peg_._194 or 83684_._12_._peg_._465.
- NADPH + H+ + 4-Phospho-L-aspartate -> NADP + Phosphate + L-Aspartate4-semialdehyde in the cytosol. L-Aspartate-4-semialdehyde:NADP+ oxidoreductase (phosphorylating) (EC 1.2.1.11), encoded by 83684_._12_._peg_._466 or 83684_._12_._peg_._466.
- NAD + L-Homoserine <-> NADH + H+ + L-Aspartate4-semialdehyde in the cytosol. L-Homoserine:NAD+ oxidoreductase (EC 1.1.1.3), encoded by 83684_._12_._peg_._464 or 83684_._12_._peg_._464.
- NADP + L-Homoserine <-> NADPH + H+ + L-Aspartate4-semialdehyde in the cytosol. L-Homoserine:NADP+ oxidoreductase (EC 1.1.1.3), encoded by 83684_._12_._peg_._464 or 83684_._12_._peg_._464.
- ATP + Glycerate <-> ADP + H+ + 3-Phosphoglycerate in the cytosol. ATP:(R)-glycerate 3-phosphotransferase (EC 2.7.1.31), encoded by 83684_._12_._peg_._1404 or 83684_._12_._peg_._1424.
- NAD + 3-Phosphoglycerate <-> NADH + H+ + 3-Phosphonooxypyruvate in the cytosol. 3-Phospho-D-glycerate:NAD+ 2-oxidoreductase (EC 1.1.1.95), encoded by 83684_._12_._peg_._1413 or 83684_._12_._peg_._152.
- 2-Oxoglutarate + phosphoserine <-> L-Glutamate + 3-Phosphonooxypyruvate in the cytosol. 3-Phosphoserine:2-oxoglutarate aminotransferase (EC 2.6.1.52), encoded by 83684_._12_._peg_._1412.
- NADP + Glycerate <-> NADPH + H+ + Hydroxypyruvate in the cytosol. D-Glycerate:NADP+ 2-oxidoreductase (EC 1.1.1.79, 1.1.1.81), encoded by 83684_._12_._peg_._1082 or 83684_._12_._peg_._1082.
- NAD + Glycerate <-> NADH + H+ + Hydroxypyruvate in the cytosol. D-Glycerate:NAD+ 2-oxidoreductase (EC 1.1.1.26, 1.1.1.29, 1.1.1.81), encoded by 83684_._12_._peg_._1082 or 83684_._12_._peg_._1082 or 83684_._12_._peg_._1082.
- ATP + L-Homoserine <-> ADP + H+ + O-Phospho-L-homoserine in the cytosol. ATP:L-homoserine O-phosphotransferase (EC 2.7.1.39), encoded by 83684_._12_._peg_._797.
- H2O + O-Phospho-L-homoserine -> Phosphate + L-Threonine in the cytosol. O-phospho-L-homoserine phosphate-lyase (adding water;L-threonine-forming) (EC 4.2.3.1, 4.2.99.2), encoded by 83684_._12_._peg_._796.
- NADP + Choline <-> NADPH + H+ + Betaine aldehyde in the cytosol. rxn12191 (EC 1.1.1.-, 1.1.1.1), encoded by 83684_._12_._peg_._125 or 83684_._12_._peg_._1253 or 83684_._12_._peg_._715.
- NAD + Choline <-> NADH + H+ + Betaine aldehyde in the cytosol. choline dehydrogenase (EC 1.1.1.1), encoded by 83684_._12_._peg_._125 or 83684_._12_._peg_._1253 or 83684_._12_._peg_._715.
- Tetrahydrofolate + S-Aminomethyldihydrolipoylprotein -> NH3 + 5-10-Methylenetetrahydrofolate + Dihydrolipolprotein in the cytosol. S-aminomethyldihydrolipoylprotein:(6S)-tetrahydrofolate aminomethyltransferase (ammonia-forming) (EC 2.1.2.10), encoded by 83684_._12_._peg_._617.
- S-Adenosyl-homocysteine + H+ + Sarcosine -> S-Adenosyl-L-methionine + Glycine in the cytosol. S-Adenosyl-L-methionine:glycine N-methyltransferase (EC 2.1.1.156, 2.1.1.162, 2.1.1.20), no gene assigned.